Model Exported from COBRA Toolbox (emilpaulitz/PCM): cytokinin biosynthesis
Organism: an organism or community that the file does not name
4 reactions and 3 genes.

1. 2-isopentenyl-diphosphate:AMP delta2-isopentenyltransferase, EC 2.5.1.27
   Adenosine 5-monophosphate + 2 H+, proton + Dimethylallyl_diphosphate => Diphosphate, Pyrophosphate + N6-Prenyladenosine 5'-phosphate  (chloroplast)
   Genes: CFC21_068391 or CFC21_074277 or CFC21_080295

2. isopentenyladenosine-5'-monophosphate,NADPH---hemoprotein reductase:oxygen oxidoreductase (trans-zeatin-riboside-monophosphate-forming), EC 1.14.13.-
   O2, oxygen + H+, proton + [Reduced NADPH---hemoprotein reductase] + N6-Prenyladenosine 5'-phosphate <=> H2O, water + [Oxidized NADPH---hemoprotein reductase] + trans-Zeatin riboside monophosphate  (chloroplast)

3. trans-Zeatin riboside monophosphate dephosphorylation
   H2O, water + trans-Zeatin riboside monophosphate <=> Orthophosphate + 2 H+, proton + trans-Zeatin riboside  (chloroplast)

4. trans-zeatin riboside transporter, precursor for zeatin/cytokininin production
   trans-Zeatin riboside [chloroplast] => trans-Zeatin riboside [cytosol]

Genes: CFC21_068391, CFC21_074277, CFC21_080295